Pyruvate metabolism in Brachyspira pilosicoli P43/6/78
Subsystem of KBase model GCF_000325665.1, a genome-scale metabolic model of Brachyspira pilosicoli P43/6/78. It holds 4 reactions and 8 genes.
The model file names no subsystems; reactions are grouped by the subsystem or pathway that their identifiers have in BiGG, VMH, KEGG or MetaCyc, so a group may be only a fragment of its pathway.

1. oxaloacetate carboxy-lyase (pyruvate-forming), EC 1.1.1.38, 1.1.1.40, 4.1.1.112
   Oxaloacetate + H+ ⇌ CO2 + Pyruvate  (cytosol)
   Genes: BPP43_RS09500 or (BPP43_RS09505 and BPP43_RS02680)

2. (S)-Lactate:ferricytochrome-c 2-oxidoreductase, EC 1.1.2.3
   2 Cytochrome c3+ + L-Lactate ⇌ Pyruvate + 2 H+ + 2 Cytochrome c2+  (cytosol)
   Genes: BPP43_RS00265 and BPP43_RS06585 and BPP43_RS03355

3. (S)-Malate:NADP+ oxidoreductase(oxaloacetate-decarboxylating), EC 1.1.1.40
   NADP + L-Malate → NADPH + CO2 + Pyruvate  (cytosol)
   Genes: BPP43_RS06080

4. (R)-S-Lactoylglutathione hydrolase, EC 3.1.2.6
   H2O + (R)-S-Lactoylglutathione → GSH + H+ + D-Lactate  (cytosol)
   Genes: BPP43_RS06440